Cobalamin transport and metabolism - Sphingorhabdus sp. SMR4y
KEGG pathway sfla04980
Organism: Sphingorhabdus sp. SMR4y (Prokaryotes > Bacteria > Alphaproteobacteria > Sphingorhabdus)
Projected from a reference pathway through KEGG orthologs, so not all of it need apply to this organism.
Class: Organismal Systems > Digestive system

Interactions and regulation (reference wiring, genes placed by orthology)
Key: -> activation, -| inhibition, => induced expression, =| repressed expression, --- binding, -+- dissociation, ..> indirect effect, -/- lost interaction, ... state change.
SPHFLASMR4Y_01852 [MMAB] -> Cob(II)alamin (binding/association)
Cobamide coenzyme -> scpA

Genes
SPHFLASMR4Y_01852: cob(I)yrinic acid a,c-diamide adenosyltransferase [K00798; EC 2.5.1.17]
scpA (SPHFLASMR4Y_00816): methylmalonyl-CoA mutase [K01847; EC 5.4.99.2]
metH (SPHFLASMR4Y_03316): methionine synthase [K00548; EC 2.1.1.13]
metH (SPHFLASMR4Y_03317): methionine synthase [K00548; EC 2.1.1.13]
